One subsystem of AGORA 1.03 Desulfovibrio desulfuricans subsp. desulfuricans DSM 642, a genome-scale metabolic model of Desulfovibrio desulfuricans subsp. desulfuricans DSM 642: 10 reactions and 15 genes.

- L-alanine + glyoxylate → Glycine + pyruvate in the cytosol. Alanine glyoxylate aminotransferase (irreversible) (EC 2.6.1.44), encoded by g.207114.CDS.2164 and g.207114.CDS.2164.
- L-alanine + H2O + NAD+ ⇌ H+ + NADH + Ammonium + pyruvate in the cytosol. Alanine dehydrogenase (EC 1.4.1.1), encoded by g.207114.CDS.2572.
- L-alanine ⇌ D-alanine in the cytosol. Alanine Racemase (EC 5.1.1.1), encoded by g.207114.CDS.1950.
- 2 D-alanine + ATP → ADP + D-Alanyl-D-alanine + H+ + phosphate in the cytosol. D-alanine--D-alanine ligase (EC 6.3.2.4), encoded by unknown gene.
- N(omega)-(L-Arginino)succinate ⇌ L-argininium(1+) + Fumarate in the cytosol. Argininosuccinate Lyase (EC 4.3.2.1), encoded by g.207114.CDS.2459.
- L-aspartate(1-) + ATP + L-citrulline → AMP + N(omega)-(L-Arginino)succinate + H+ + Diphosphate in the cytosol. Argininosuccinate Synthase (EC 6.3.4.5), encoded by g.207114.CDS.2602.
- L-aspartate(1-) + ATP + L-glutamine + H2O → AMP + L-asparagine + L-glutamate(1-) + H+ + Diphosphate in the cytosol. Asparagine Synthase (Glutamine-Hydrolysing) (EC 6.3.5.4), encoded by g.207114.CDS.2118.
- L-asparagine + H2O → L-aspartate(1-) + Ammonium in the cytosol. L-Asparagine Amidohydrolase / Cyanoamino Acid Metabolism / Nitrogen Metabolism Ec:3.5.1.1 Ec:3.5.1.38, encoded by g.207114.CDS.2308.
- L-aspartate(1-) → Fumarate + Ammonium in the cytosol. L-aspartase (EC 4.3.1.1), encoded by g.207114.CDS.951 or g.207114.CDS.1914.
- 2-Oxoglutarate + L-aspartate(1-) ⇌ L-glutamate(1-) + Oxaloacetate in the cytosol. Aspartate Transaminase (EC 2.6.1.1), encoded by g.207114.CDS.2051 or g.207114.CDS.1831 or g.207114.CDS.463 or g.207114.CDS.1590 or g.207114.CDS.2929 or g.207114.CDS.2925.

Genes: g.207114.CDS.2164, g.207114.CDS.2572, g.207114.CDS.1950, g.207114.CDS.2459, g.207114.CDS.2602, g.207114.CDS.2118, g.207114.CDS.951, g.207114.CDS.1914, g.207114.CDS.2051, g.207114.CDS.1831, g.207114.CDS.463, g.207114.CDS.1590, g.207114.CDS.2929, g.207114.CDS.2925, g.207114.CDS.2308

Subsystem: Alanine and aspartate metabolism